Tyrosine metabolism in Bacillus cereus (strain AH820) (part 19 of 30)
Subsystem of Path2Models BMID000000140499, a genome-scale metabolic model of Bacillus cereus (strain AH820). It holds 31 reactions and 5732 genes.
The model assigns no subsystems; reactions are grouped by the KEGG pathway of their KEGG reaction, so a group may be only a fragment of its pathway. Arrows are two-way because the pipeline did not curate directions.

(continued) or MetaCyc_GHSL_1385_MONOMER_4816 or MetaCyc_GHSL_1385_MONOMER_4817 or MetaCyc_GHSL_1385_MONOMER_4818 or MetaCyc_GHSL_1385_MONOMER_4819 or MetaCyc_GHSL_1385_MONOMER_4820 or MetaCyc_GHSL_1385_MONOMER_4821 or MetaCyc_GHSL_1385_MONOMER_4822 or MetaCyc_GHSL_1385_MONOMER_4823 or MetaCyc_GHSL_1385_MONOMER_4824 or MetaCyc_GHSL_1385_MONOMER_4825 or MetaCyc_GHSL_1385_MONOMER_4826 or MetaCyc_GHSL_1385_MONOMER_4827 or MetaCyc_GHSL_1385_MONOMER_4828 or MetaCyc_GHSL_1385_MONOMER_4829 or MetaCyc_GHSL_1385_MONOMER_4830 or MetaCyc_GHSL_1385_MONOMER_4831 or MetaCyc_GHSL_1385_MONOMER_4832 or MetaCyc_GHSL_1385_MONOMER_4833 or MetaCyc_GHSL_1385_MONOMER_4834 or MetaCyc_GHSL_1385_MONOMER_4835 or MetaCyc_GHSL_1385_MONOMER_4836 or MetaCyc_GHSL_1385_MONOMER_4837 or MetaCyc_GHSL_1385_MONOMER_4838 or MetaCyc_GHSL_1385_MONOMER_4839 or MetaCyc_GHSL_1385_MONOMER_4840 or MetaCyc_GHSL_1385_MONOMER_4841 or MetaCyc_GHSL_1385_MONOMER_4842 or MetaCyc_GHSL_1385_MONOMER_4843 or MetaCyc_GHSL_1385_MONOMER_4844 or MetaCyc_GHSL_1385_MONOMER_4845 or MetaCyc_GHSL_1385_MONOMER_4846 or MetaCyc_GHSL_1385_MONOMER_4847 or MetaCyc_GHSL_1385_MONOMER_4848 or MetaCyc_GHSL_1385_MONOMER_4849 or MetaCyc_GHSL_1385_MONOMER_4850 or MetaCyc_GHSL_1385_MONOMER_4851 or MetaCyc_GHSL_1385_MONOMER_4852 or MetaCyc_GHSL_1385_MONOMER_4853 or MetaCyc_GHSL_1385_MONOMER_4854 or MetaCyc_GHSL_1385_MONOMER_4855 or MetaCyc_GHSL_1385_MONOMER_4856 or MetaCyc_GHSL_1385_MONOMER_4857 or MetaCyc_GHSL_1385_MONOMER_4858 or MetaCyc_GHSL_1385_MONOMER_4859 or MetaCyc_GHSL_1385_MONOMER_4860 or MetaCyc_GHSL_1385_MONOMER_4861 or MetaCyc_GHSL_1385_MONOMER_4862 or MetaCyc_GHSL_1385_MONOMER_4863 or MetaCyc_GHSL_1385_MONOMER_4864 or MetaCyc_GHSL_1385_MONOMER_4865 or MetaCyc_GHSL_1385_MONOMER_4866 or MetaCyc_GHSL_1385_MONOMER_4867 or MetaCyc_GHSL_1385_MONOMER_4868 or MetaCyc_GHSL_1385_MONOMER_4869 or MetaCyc_GHSL_1385_MONOMER_4870 or MetaCyc_GHSL_1385_MONOMER_4871 or MetaCyc_GHSL_1385_MONOMER_4872 or MetaCyc_GHSL_1385_MONOMER_4873 or MetaCyc_GHSL_1385_MONOMER_4874 or MetaCyc_GHSL_1385_MONOMER_4875 or MetaCyc_GHSL_1385_MONOMER_4876 or MetaCyc_GHSL_1385_MONOMER_4877 or MetaCyc_GHSL_1385_MONOMER_4878 or MetaCyc_GHSL_1385_MONOMER_4879 or MetaCyc_GHSL_1385_MONOMER_4880 or MetaCyc_GHSL_1385_MONOMER_4881 or MetaCyc_GHSL_1385_MONOMER_4882 or MetaCyc_GHSL_1385_MONOMER_4883 or MetaCyc_GHSL_1385_MONOMER_4884 or MetaCyc_GHSL_1385_MONOMER_4885 or MetaCyc_GHSL_1385_MONOMER_4886 or MetaCyc_GHSL_1385_MONOMER_4887 or MetaCyc_GHSL_1385_MONOMER_4888 or MetaCyc_GHSL_1385_MONOMER_4889 or MetaCyc_GHSL_1385_MONOMER_4890 or MetaCyc_GHSL_1385_MONOMER_4891 or MetaCyc_GHSL_1385_MONOMER_4892 or MetaCyc_GHSL_1385_MONOMER_4893 or MetaCyc_GHSL_1385_MONOMER_4894 or MetaCyc_GHSL_1385_MONOMER_4895 or MetaCyc_GHSL_1385_MONOMER_4896 or MetaCyc_GHSL_1385_MONOMER_4897 or MetaCyc_GHSL_1385_MONOMER_4898 or MetaCyc_GHSL_1385_MONOMER_4899 or MetaCyc_GHSL_1385_MONOMER_4900 or MetaCyc_GHSL_1385_MONOMER_4901 or MetaCyc_GHSL_1385_MONOMER_4902 or MetaCyc_GHSL_1385_MONOMER_4903 or MetaCyc_GHSL_1385_MONOMER_4904 or MetaCyc_GHSL_1385_MONOMER_4905 or MetaCyc_GHSL_1385_MONOMER_4906 or MetaCyc_GHSL_1385_MONOMER_4907 or MetaCyc_GHSL_1385_MONOMER_4908 or MetaCyc_GHSL_1385_MONOMER_4909 or MetaCyc_GHSL_1385_MONOMER_4910 or MetaCyc_GHSL_1385_MONOMER_4911 or MetaCyc_GHSL_1385_MONOMER_4912 or MetaCyc_GHSL_1385_MONOMER_4913 or MetaCyc_GHSL_1385_MONOMER_4914 or MetaCyc_GHSL_1385_MONOMER_4915 or MetaCyc_GHSL_1385_MONOMER_4916 or MetaCyc_GHSL_1385_MONOMER_4917 or MetaCyc_GHSL_1385_MONOMER_4918 or MetaCyc_GHSL_1385_MONOMER_4919 or MetaCyc_GHSL_1385_MONOMER_4920 or MetaCyc_GHSL_1385_MONOMER_4921 or MetaCyc_GHSL_1385_MONOMER_4922 or MetaCyc_GHSL_1385_MONOMER_4923 or MetaCyc_GHSL_1385_MONOMER_4924 or MetaCyc_GHSL_1385_MONOMER_4925 or MetaCyc_GHSL_1385_MONOMER_4926 or MetaCyc_GHSL_1385_MONOMER_4927 or MetaCyc_GHSL_1385_MONOMER_4928 or MetaCyc_GHSL_1385_MONOMER_4929 or MetaCyc_GHSL_1385_MONOMER_4930 or MetaCyc_GHSL_1385_MONOMER_4931 or MetaCyc_GHSL_1385_MONOMER_4932 or MetaCyc_GHSL_1385_MONOMER_4933 or MetaCyc_GHSL_1385_MONOMER_4934 or MetaCyc_GHSL_1385_MONOMER_4935 or MetaCyc_GHSL_1385_MONOMER_4936 or MetaCyc_GHSL_1385_MONOMER_4937 or MetaCyc_GHSL_1385_MONOMER_4938 or MetaCyc_GHSL_1385_MONOMER_4939 or MetaCyc_GHSL_1385_MONOMER_4940 or MetaCyc_GHSL_1385_MONOMER_4941 or MetaCyc_GHSL_1385_MONOMER_4942 or MetaCyc_GHSL_1385_MONOMER_4943 or MetaCyc_GHSL_1385_MONOMER_4944 or MetaCyc_GHSL_1385_MONOMER_4945 or MetaCyc_GHSL_1385_MONOMER_4946 or MetaCyc_GHSL_1385_MONOMER_4947 or MetaCyc_GHSL_1385_MONOMER_4948 or MetaCyc_GHSL_1385_MONOMER_4949 or MetaCyc_GHSL_1385_MONOMER_4950 or MetaCyc_GHSL_1385_MONOMER_4951 or MetaCyc_GHSL_1385_MONOMER_4952 or MetaCyc_GHSL_1385_MONOMER_4953 or MetaCyc_GHSL_1385_MONOMER_4954 or MetaCyc_GHSL_1385_MONOMER_4955 or MetaCyc_GHSL_1385_MONOMER_4956 or MetaCyc_GHSL_1385_MONOMER_4957 or MetaCyc_GHSL_1385_MONOMER_4958 or MetaCyc_GHSL_1385_MONOMER_4959 or MetaCyc_GHSL_1385_MONOMER_4960 or MetaCyc_GHSL_1385_MONOMER_4961 or MetaCyc_GHSL_1385_MONOMER_4962 or MetaCyc_GHSL_1385_MONOMER_4963 or MetaCyc_GHSL_1385_MONOMER_4964 or MetaCyc_GHSL_1385_MONOMER_4965 or MetaCyc_GHSL_1385_MONOMER_4966 or MetaCyc_GHSL_1385_MONOMER_4967 or MetaCyc_GHSL_1385_MONOMER_4968 or MetaCyc_GHSL_1385_MONOMER_4969 or MetaCyc_GHSL_1385_MONOMER_4970 or MetaCyc_GHSL_1385_MONOMER_4971 or MetaCyc_GHSL_1385_MONOMER_4972 or MetaCyc_GHSL_1385_MONOMER_4973 or MetaCyc_GHSL_1385_MONOMER_4974 or MetaCyc_GHSL_1385_MONOMER_4975 or MetaCyc_GHSL_1385_MONOMER_4976 or MetaCyc_GHSL_1385_MONOMER_4977 or MetaCyc_GHSL_1385_MONOMER_4978 or MetaCyc_GHSL_1385_MONOMER_4979 or MetaCyc_GHSL_1385_MONOMER_4980 or MetaCyc_GHSL_1385_MONOMER_4981 or MetaCyc_GHSL_1385_MONOMER_4982 or MetaCyc_GHSL_1385_MONOMER_4983 or MetaCyc_GHSL_1385_MONOMER_4984 or MetaCyc_GHSL_1385_MONOMER_4985 or MetaCyc_GHSL_1385_MONOMER_4986 or MetaCyc_GHSL_1385_MONOMER_4987 or MetaCyc_GHSL_1385_MONOMER_4988 or MetaCyc_GHSL_1385_MONOMER_4989 or MetaCyc_GHSL_1385_MONOMER_4990 or MetaCyc_GHSL_1385_MONOMER_4991 or MetaCyc_GHSL_1385_MONOMER_4992 or MetaCyc_GHSL_1385_MONOMER_4993 or MetaCyc_GHSL_1385_MONOMER_4994 or MetaCyc_GHSL_1385_MONOMER_4995 or MetaCyc_GHSL_1385_MONOMER_4996 or MetaCyc_GHSL_1385_MONOMER_4997 or MetaCyc_GHSL_1385_MONOMER_4998 or MetaCyc_GHSL_1385_MONOMER_4999 or MetaCyc_GHSL_1385_MONOMER_5000 or MetaCyc_GHSL_1385_MONOMER_5001 or MetaCyc_GHSL_1385_MONOMER_5002 or MetaCyc_GHSL_1385_MONOMER_5003 or MetaCyc_GHSL_1385_MONOMER_5004 or MetaCyc_GHSL_1385_MONOMER_5005 or MetaCyc_GHSL_1385_MONOMER_5006 or MetaCyc_GHSL_1385_MONOMER_5007 or MetaCyc_GHSL_1385_MONOMER_5008 or MetaCyc_GHSL_1385_MONOMER_5009 or MetaCyc_GHSL_1385_MONOMER_5010 or MetaCyc_GHSL_1385_MONOMER_5011 or MetaCyc_GHSL_1385_MONOMER_5012 or MetaCyc_GHSL_1385_MONOMER_5013 or MetaCyc_GHSL_1385_MONOMER_5014 or MetaCyc_GHSL_1385_MONOMER_5015 or MetaCyc_GHSL_1385_MONOMER_5016 or MetaCyc_GHSL_1385_MONOMER_5017 or MetaCyc_GHSL_1385_MONOMER_5018 or MetaCyc_GHSL_1385_MONOMER_5019 or MetaCyc_GHSL_1385_MONOMER_5020 or MetaCyc_GHSL_1385_MONOMER_5021 or MetaCyc_GHSL_1385_MONOMER_5022 or MetaCyc_GHSL_1385_MONOMER_5023 or MetaCyc_GHSL_1385_MONOMER_5024 or MetaCyc_GHSL_1385_MONOMER_5025 or MetaCyc_GHSL_1385_MONOMER_5026 or MetaCyc_GHSL_1385_MONOMER_5027 or MetaCyc_GHSL_1385_MONOMER_5028 or MetaCyc_GHSL_1385_MONOMER_5029 or MetaCyc_GHSL_1385_MONOMER_5030 or MetaCyc_GHSL_1385_MONOMER_5031 or MetaCyc_GHSL_1385_MONOMER_5032 or MetaCyc_GHSL_1385_MONOMER_5033 or MetaCyc_GHSL_1385_MONOMER_5034 or MetaCyc_GHSL_1385_MONOMER_5035 or MetaCyc_GHSL_1385_MONOMER_5036 or MetaCyc_GHSL_1385_MONOMER_5037 or MetaCyc_GHSL_1385_MONOMER_5038 or MetaCyc_GHSL_1385_MONOMER_5039 or MetaCyc_GHSL_1385_MONOMER_5040 or MetaCyc_GHSL_1385_MONOMER_5041 or MetaCyc_GHSL_1385_MONOMER_5042 or MetaCyc_GHSL_1385_MONOMER_5043 or MetaCyc_GHSL_1385_MONOMER_5044 or MetaCyc_GHSL_1385_MONOMER_5045 or MetaCyc_GHSL_1385_MONOMER_5046 or MetaCyc_GHSL_1385_MONOMER_5047 or MetaCyc_GHSL_1385_MONOMER_5048 or MetaCyc_GHSL_1385_MONOMER_5049 or MetaCyc_GHSL_1385_MONOMER_5050 or MetaCyc_GHSL_1385_MONOMER_5051 or MetaCyc_GHSL_1385_MONOMER_5052 or MetaCyc_GHSL_1385_MONOMER_5053 or MetaCyc_GHSL_1385_MONOMER_5054 or MetaCyc_GHSL_1385_MONOMER_5055 or MetaCyc_GHSL_1385_MONOMER_5056 or MetaCyc_GHSL_1385_MONOMER_5057 or MetaCyc_GHSL_1385_MONOMER_5058 or MetaCyc_GHSL_1385_MONOMER_5059 or MetaCyc_GHSL_1385_MONOMER_5060 or MetaCyc_GHSL_1385_MONOMER_5061 or MetaCyc_GHSL_1385_MONOMER_5062 or MetaCyc_GHSL_1385_MONOMER_5063 or MetaCyc_GHSL_1385_MONOMER_5064 or MetaCyc_GHSL_1385_MONOMER_5065 or MetaCyc_GHSL_1385_MONOMER_5066 or MetaCyc_GHSL_1385_MONOMER_5067 or MetaCyc_GHSL_1385_MONOMER_5068 or MetaCyc_GHSL_1385_MONOMER_5069 or MetaCyc_GHSL_1385_MONOMER_5070 or MetaCyc_GHSL_1385_MONOMER_5071 or MetaCyc_GHSL_1385_MONOMER_5072 or MetaCyc_GHSL_1385_MONOMER_5073 or MetaCyc_GHSL_1385_MONOMER_5074 or MetaCyc_GHSL_1385_MONOMER_5075 or MetaCyc_GHSL_1385_MONOMER_5076 or MetaCyc_GHSL_1385_MONOMER_5077 or MetaCyc_GHSL_1385_MONOMER_5078 or MetaCyc_GHSL_1385_MONOMER_5079 or MetaCyc_GHSL_1385_MONOMER_5080 or MetaCyc_GHSL_1385_MONOMER_5081 or MetaCyc_GHSL_1385_MONOMER_5082 or MetaCyc_GHSL_1385_MONOMER_5083 or MetaCyc_GHSL_1385_MONOMER_5084 or MetaCyc_GHSL_1385_MONOMER_5085 or MetaCyc_GHSL_1385_MONOMER_5086 or MetaCyc_GHSL_1385_MONOMER_5087 or MetaCyc_GHSL_1385_MONOMER_5088 or MetaCyc_GHSL_1385_MONOMER_5089 or MetaCyc_GHSL_1385_MONOMER_5090 or MetaCyc_GHSL_1385_MONOMER_5091 or MetaCyc_GHSL_1385_MONOMER_5092 or MetaCyc_GHSL_1385_MONOMER_5093 or MetaCyc_GHSL_1385_MONOMER_5094 or MetaCyc_GHSL_1385_MONOMER_5095 or MetaCyc_GHSL_1385_MONOMER_5096 or MetaCyc_GHSL_1385_MONOMER_5097 or MetaCyc_GHSL_1385_MONOMER_5098 or MetaCyc_GHSL_1385_MONOMER_5099 or MetaCyc_GHSL_1385_MONOMER_5100 or MetaCyc_GHSL_1385_MONOMER_5101 or MetaCyc_GHSL_1385_MONOMER_5102 or MetaCyc_GHSL_1385_MONOMER_5103 or MetaCyc_GHSL_1385_MONOMER_5104 or MetaCyc_GHSL_1385_MONOMER_5105 or MetaCyc_GHSL_1385_MONOMER_5106 or MetaCyc_GHSL_1385_MONOMER_5107 or MetaCyc_GHSL_1385_MONOMER_5108 or MetaCyc_GHSL_1385_MONOMER_5109 or MetaCyc_GHSL_1385_MONOMER_5110 or MetaCyc_GHSL_1385_MONOMER_5111 or MetaCyc_GHSL_1385_MONOMER_5112 or MetaCyc_GHSL_1385_MONOMER_5113 or MetaCyc_GHSL_1385_MONOMER_5114 or MetaCyc_GHSL_1385_MONOMER_5115 or MetaCyc_GHSL_1385_MONOMER_5116 or MetaCyc_GHSL_1385_MONOMER_5117 or MetaCyc_GHSL_1385_MONOMER_5118 or MetaCyc_GHSL_1385_MONOMER_5119 or MetaCyc_GHSL_1385_MONOMER_5120 or MetaCyc_GHSL_1385_MONOMER_5121 or MetaCyc_GHSL_1385_MONOMER_5122 or MetaCyc_GHSL_1385_MONOMER_5123 or MetaCyc_GHSL_1385_MONOMER_5124 or MetaCyc_GHSL_1385_MONOMER_5125 or MetaCyc_GHSL_1385_MONOMER_5126 or MetaCyc_GHSL_1385_MONOMER_5127 or MetaCyc_GHSL_1385_MONOMER_5128 or MetaCyc_GHSL_1385_MONOMER_5129 or MetaCyc_GHSL_1385_MONOMER_5130 or MetaCyc_GHSL_1385_MONOMER_5131 or MetaCyc_GHSL_1385_MONOMER_5132 or MetaCyc_GHSL_1385_MONOMER_5133 or MetaCyc_GHSL_1385_MONOMER_5134 or MetaCyc_GHSL_1385_MONOMER_5135 or MetaCyc_GHSL_1385_MONOMER_5136 or MetaCyc_GHSL_1385_MONOMER_5137 or MetaCyc_GHSL_1385_MONOMER_5138 or MetaCyc_GHSL_1385_MONOMER_5139 or MetaCyc_GHSL_1385_MONOMER_5140 or MetaCyc_GHSL_1385_MONOMER_5141 or MetaCyc_GHSL_1385_MONOMER_5142 or MetaCyc_GHSL_1385_MONOMER_5143 or MetaCyc_GHSL_1385_MONOMER_5144 or MetaCyc_GHSL_1385_MONOMER_5145 or MetaCyc_GHSL_1385_MONOMER_5146 or MetaCyc_GHSL_1385_MONOMER_5147 or MetaCyc_GHSL_1385_MONOMER_5148 or MetaCyc_GHSL_1385_MONOMER_5149 or MetaCyc_GHSL_1385_MONOMER_5150 or MetaCyc_GHSL_1385_MONOMER_5151 or MetaCyc_GHSL_1385_MONOMER_5152 or MetaCyc_GHSL_1385_MONOMER_5153 or MetaCyc_GHSL_1385_MONOMER_5154 or MetaCyc_GHSL_1385_MONOMER_5155 or MetaCyc_GHSL_1385_MONOMER_5156 or MetaCyc_GHSL_1385_MONOMER_5157 or MetaCyc_GHSL_1385_MONOMER_5158 or MetaCyc_GHSL_1385_MONOMER_5159 or MetaCyc_GHSL_1385_MONOMER_5160 or MetaCyc_GHSL_1385_MONOMER_5161 or MetaCyc_GHSL_1385_MONOMER_5162 or MetaCyc_GHSL_1385_MONOMER_5163 or MetaCyc_GHSL_1385_MONOMER_5164 or MetaCyc_GHSL_1385_MONOMER_5165 or MetaCyc_GHSL_1385_MONOMER_5166 or MetaCyc_GHSL_1385_MONOMER_5167 or MetaCyc_GHSL_1385_MONOMER_5168 or MetaCyc_GHSL_1385_MONOMER_5169 or MetaCyc_GHSL_1385_MONOMER_5170 or MetaCyc_GHSL_1385_MONOMER_5171 or MetaCyc_GHSL_1385_MONOMER_5172 or MetaCyc_GHSL_1385_MONOMER_5173 or MetaCyc_GHSL_1385_MONOMER_5174 or MetaCyc_GHSL_1385_MONOMER_5175 or MetaCyc_GHSL_1385_MONOMER_5176 or MetaCyc_GHSL_1385_MONOMER_5177 or MetaCyc_GHSL_1385_MONOMER_5178 or MetaCyc_GHSL_1385_MONOMER_5179 or MetaCyc_GHSL_1385_MONOMER_5180 or MetaCyc_GHSL_1385_MONOMER_5181 or MetaCyc_GHSL_1385_MONOMER_5182 or MetaCyc_GHSL_1385_MONOMER_5183 or MetaCyc_GHSL_1385_MONOMER_5184 or MetaCyc_GHSL_1385_MONOMER_5185 or MetaCyc_GHSL_1385_MONOMER_5186 or MetaCyc_GHSL_1385_MONOMER_5187 or MetaCyc_GHSL_1385_MONOMER_5188 or MetaCyc_GHSL_1385_MONOMER_5189 or MetaCyc_GHSL_1385_MONOMER_5190 or MetaCyc_GHSL_1385_MONOMER_5191 or MetaCyc_GHSL_1385_MONOMER_5192 or MetaCyc_GHSL_1385_MONOMER_5193 or MetaCyc_GHSL_1385_MONOMER_5194 or MetaCyc_GHSL_1385_MONOMER_5195 or MetaCyc_GHSL_1385_MONOMER_5196 or MetaCyc_GHSL_1385_MONOMER_5197 or MetaCyc_GHSL_1385_MONOMER_5198 or MetaCyc_GHSL_1385_MONOMER_5199 or MetaCyc_GHSL_1385_MONOMER_5200 or MetaCyc_GHSL_1385_MONOMER_5201 or MetaCyc_GHSL_1385_MONOMER_5202 or MetaCyc_GHSL_1385_MONOMER_5203 or MetaCyc_GHSL_1385_MONOMER_5204 or MetaCyc_GHSL_1385_MONOMER_5205 or MetaCyc_GHSL_1385_MONOMER_5206 or MetaCyc_GHSL_1385_MONOMER_5207 or MetaCyc_GHSL_1385_MONOMER_5208 or MetaCyc_GHSL_1385_MONOMER_5209 or MetaCyc_GHSL_1385_MONOMER_5210 or MetaCyc_GHSL_1385_MONOMER_5211 or MetaCyc_GHSL_1385_MONOMER_5212 or MetaCyc_GHSL_1385_MONOMER_5213 or MetaCyc_GHSL_1385_MONOMER_5214 or MetaCyc_GHSL_1385_MONOMER_5215 or MetaCyc_GHSL_1385_MONOMER_5216 or MetaCyc_GHSL_1385_MONOMER_5217 or MetaCyc_GHSL_1385_MONOMER_5218 or MetaCyc_GHSL_1385_MONOMER_5219 or MetaCyc_GHSL_1385_MONOMER_5220 or MetaCyc_GHSL_1385_MONOMER_5221 or MetaCyc_GHSL_1385_MONOMER_5222 or MetaCyc_GHSL_1385_MONOMER_5223 or MetaCyc_GHSL_1385_MONOMER_5224 or MetaCyc_GHSL_1385_MONOMER_5225 or MetaCyc_GHSL_1385_MONOMER_5226 or MetaCyc_GHSL_1385_MONOMER_5227 or MetaCyc_GHSL_1385_MONOMER_5228 or MetaCyc_GHSL_1385_MONOMER_5229 or MetaCyc_GHSL_1385_MONOMER_5230 or MetaCyc_GHSL_1385_MONOMER_5231 or MetaCyc_GHSL_1385_MONOMER_5232 or MetaCyc_GHSL_1385_MONOMER_5233 or MetaCyc_GHSL_1385_MONOMER_5234 or MetaCyc_GHSL_1385_MONOMER_5235 or MetaCyc_GHSL_1385_MONOMER_5236 or MetaCyc_GHSL_1385_MONOMER_5237 or MetaCyc_GHSL_1385_MONOMER_5238 or MetaCyc_GHSL_1385_MONOMER_5239 or MetaCyc_GHSL_1385_MONOMER_5240 or MetaCyc_GHSL_1385_MONOMER_5241 or MetaCyc_GHSL_1385_MONOMER_5242 or MetaCyc_GHSL_1385_MONOMER_5243 or MetaCyc_GHSL_1385_MONOMER_5244 or MetaCyc_GHSL_1385_MONOMER_5245 or MetaCyc_GHSL_1385_MONOMER_5246 or MetaCyc_GHSL_1385_MONOMER_5247 or MetaCyc_GHSL_1385_MONOMER_5248 or MetaCyc_GHSL_1385_MONOMER_5249 or MetaCyc_GHSL_1385_MONOMER_5250 or MetaCyc_GHSL_1385_MONOMER_5251 or MetaCyc_GHSL_1385_MONOMER_5252 or MetaCyc_GHSL_1385_MONOMER_5253 or MetaCyc_GHSL_1385_MONOMER_5254 or MetaCyc_GHSL_1385_MONOMER_5255 or MetaCyc_GHSL_1385_MONOMER_5256 or MetaCyc_GHSL_1385_MONOMER_5257 or MetaCyc_GHSL_1385_MONOMER_5258 or MetaCyc_GHSL_1385_MONOMER_5259 or MetaCyc_GHSL_1385_MONOMER_5260 or MetaCyc_GHSL_1385_MONOMER_5261 or MetaCyc_GHSL_1385_MONOMER_5262 or MetaCyc_GHSL_1385_MONOMER_5263 or MetaCyc_GHSL_1385_MONOMER_5264 or MetaCyc_GHSL_1385_MONOMER_5265 or MetaCyc_GHSL_1385_MONOMER_5266 or MetaCyc_GHSL_1385_MONOMER_5267 or MetaCyc_GHSL_1385_MONOMER_5268 or MetaCyc_GHSL_1385_MONOMER_5269 or MetaCyc_GHSL_1385_MONOMER_5270 or MetaCyc_GHSL_1385_MONOMER_5271 or MetaCyc_GHSL_1385_MONOMER_5272 or MetaCyc_GHSL_1385_MONOMER_5273 or MetaCyc_GHSL_1385_MONOMER_5274 or MetaCyc_GHSL_1385_MONOMER_5275 or MetaCyc_GHSL_1385_MONOMER_5276 or MetaCyc_GHSL_1385_MONOMER_5277 or MetaCyc_GHSL_1385_MONOMER_5278 or MetaCyc_GHSL_1385_MONOMER_5279 or MetaCyc_GHSL_1385_MONOMER_5280 or MetaCyc_GHSL_1385_MONOMER_5281 or MetaCyc_GHSL_1385_MONOMER_5282 or MetaCyc_GHSL_1385_MONOMER_5283 or MetaCyc_GHSL_1385_MONOMER_5284 or MetaCyc_GHSL_1385_MONOMER_5285 or MetaCyc_GHSL_1385_MONOMER_5286 or MetaCyc_GHSL_1385_MONOMER_5287 or MetaCyc_GHSL_1385_MONOMER_5288 or MetaCyc_GHSL_1385_MONOMER_5289 or MetaCyc_GHSL_1385_MONOMER_5290 or MetaCyc_GHSL_1385_MONOMER_5291 or MetaCyc_GHSL_1385_MONOMER_5292 or MetaCyc_GHSL_1385_MONOMER_5293 or MetaCyc_GHSL_1385_MONOMER_5294 or MetaCyc_GHSL_1385_MONOMER_5295 or MetaCyc_GHSL_1385_MONOMER_5296 or MetaCyc_GHSL_1385_MONOMER_5297 or MetaCyc_GHSL_1385_MONOMER_5298 or MetaCyc_GHSL_1385_MONOMER_5299 or MetaCyc_GHSL_1385_MONOMER_5300 or MetaCyc_GHSL_1385_MONOMER_5301 or MetaCyc_GHSL_1385_MONOMER_5302 or MetaCyc_GHSL_1385_MONOMER_5303 or MetaCyc_GHSL_1385_MONOMER_5304 or MetaCyc_GHSL_1385_MONOMER_5305 or MetaCyc_GHSL_1385_MONOMER_5306 or MetaCyc_GHSL_1385_MONOMER_5307 or MetaCyc_GHSL_1385_MONOMER_5308 or MetaCyc_GHSL_1385_MONOMER_5309 or MetaCyc_GHSL_1385_MONOMER_5310 or MetaCyc_GHSL_1385_MONOMER_5311 or MetaCyc_GHSL_1385_MONOMER_5312 or MetaCyc_GHSL_1385_MONOMER_5313 or MetaCyc_GHSL_1385_MONOMER_5314 or MetaCyc_GHSL_1385_MONOMER_5315 or MetaCyc_GHSL_1385_MONOMER_5316 or MetaCyc_GHSL_1385_MONOMER_5317 or MetaCyc_GHSL_1385_MONOMER_5318 or MetaCyc_GHSL_1385_MONOMER_5319 or MetaCyc_GHSL_1385_MONOMER_5320 or MetaCyc_GHSL_1385_MONOMER_5321 or MetaCyc_GHSL_1385_MONOMER_5322 or MetaCyc_GHSL_1385_MONOMER_5323 or MetaCyc_GHSL_1385_MONOMER_5324 or MetaCyc_GHSL_1385_MONOMER_5325 or MetaCyc_GHSL_1385_MONOMER_5326 or MetaCyc_GHSL_1385_MONOMER_5327 or MetaCyc_GHSL_1385_MONOMER_5328 or MetaCyc_GHSL_1385_MONOMER_5329 or MetaCyc_GHSL_1385_MONOMER_5330 or MetaCyc_GHSL_1385_MONOMER_5331 or MetaCyc_GHSL_1385_MONOMER_5332 or MetaCyc_GHSL_1385_MONOMER_5333 or MetaCyc_GHSL_1385_MONOMER_5334 or MetaCyc_GHSL_1385_MONOMER_5335 or MetaCyc_GHSL_1385_MONOMER_5336 or MetaCyc_GHSL_1385_MONOMER_5337 or MetaCyc_GHSL_1385_MONOMER_5338 or MetaCyc_GHSL_1385_MONOMER_5339 or MetaCyc_GHSL_1385_MONOMER_5340 or MetaCyc_GHSL_1385_MONOMER_5341 or MetaCyc_GHSL_1385_MONOMER_5342 or MetaCyc_GHSL_1385_MONOMER_5343 or MetaCyc_GHSL_1385_MONOMER_5344 or MetaCyc_GHSL_1385_MONOMER_5345 or MetaCyc_GHSL_1385_MONOMER_5346 or MetaCyc_GHSL_1385_MONOMER_5347 or MetaCyc_GHSL_1385_MONOMER_5348 or MetaCyc_GHSL_1385_MONOMER_5349 or MetaCyc_GHSL_1385_MONOMER_5350 or MetaCyc_GHSL_1385_MONOMER_5351 or MetaCyc_GHSL_1385_MONOMER_5352 or MetaCyc_GHSL_1385_MONOMER_5353 or MetaCyc_GHSL_1385_MONOMER_5354 or MetaCyc_GHSL_1385_MONOMER_5355 or MetaCyc_GHSL_1385_MONOMER_5356 or MetaCyc_GHSL_1385_MONOMER_5357 or MetaCyc_GHSL_1385_MONOMER_5358 or MetaCyc_GHSL_1385_MONOMER_5359 or MetaCyc_GHSL_1385_MONOMER_5360 or MetaCyc_GHSL_1385_MONOMER_5361 or MetaCyc_GHSL_1385_MONOMER_5362 or MetaCyc_GHSL_1385_MONOMER_5363 or MetaCyc_GHSL_1385_MONOMER_5364 or MetaCyc_GHSL_1385_MONOMER_5365 or MetaCyc_GHSL_1385_MONOMER_5366 or MetaCyc_GHSL_1385_MONOMER_5367 or MetaCyc_GHSL_1385_MONOMER_5368 or MetaCyc_GHSL_1385_MONOMER_5369 or MetaCyc_GHSL_1385_MONOMER_5370 or MetaCyc_GHSL_1385_MONOMER_5371 or MetaCyc_GHSL_1385_MONOMER_5372 or MetaCyc_GHSL_1385_MONOMER_5373 or MetaCyc_GHSL_1385_MONOMER_5374 or MetaCyc_GHSL_1385_MONOMER_5375 or MetaCyc_GHSL_1385_MONOMER_5376 or MetaCyc_GHSL_1385_MONOMER_5377 or MetaCyc_GHSL_1385_MONOMER_5378 or MetaCyc_GHSL_1385_MONOMER_5379 or MetaCyc_GHSL_1385_MONOMER_5380 or MetaCyc_GHSL_1385_MONOMER_5381 or MetaCyc_GHSL_1385_MONOMER_5382 or MetaCyc_GHSL_1385_MONOMER_5383 or MetaCyc_GHSL_1385_MONOMER_5384 or MetaCyc_GHSL_1385_MONOMER_5385 or MetaCyc_GHSL_1385_MONOMER_5386 or MetaCyc_GHSL_1385_MONOMER_5387 or MetaCyc_GHSL_1385_MONOMER_5388 or MetaCyc_GHSL_1385_MONOMER_5389 or MetaCyc_GHSL_1385_MONOMER_5390 or MetaCyc_GHSL_1385_MONOMER_5391 or MetaCyc_GHSL_1385_MONOMER_5392 or MetaCyc_GHSL_1385_MONOMER_5393 or MetaCyc_GHSL_1385_MONOMER_5394 or MetaCyc_GHSL_1385_MONOMER_5395 or MetaCyc_GHSL_1385_MONOMER_5396 or MetaCyc_GHSL_1385_MONOMER_5397 or MetaCyc_GHSL_1385_MONOMER_5398 or MetaCyc_GHSL_1385_MONOMER_5399 or MetaCyc_GHSL_1385_MONOMER_5400 or MetaCyc_GHSL_1385_MONOMER_5401 or MetaCyc_GHSL_1385_MONOMER_5402